# Pyrimidine metabolism - Acinetobacter sp. C26M
KEGG pathway accz00240
Organism: Acinetobacter sp. C26M
Projected from a reference pathway through KEGG orthologs, so not all of it need apply to this organism.
Only part of this genome's gene assignments is listed here.
Class: Metabolism > Nucleotide metabolism

Reactions:
* L-Glutamine => Carbamoyl phosphate. 2 ATP + L-Glutamine + HCO3- + H2O <=> 2 ADP + Orthophosphate + L-Glutamate + Carbamoyl phosphate (R00575, EC 6.3.5.5). Catalysed by carbamoyl-phosphate synthase small subunit: carA (NDN11_13795).
* Orotate + 5-Phospho-alpha-D-ribose 1-diphosphate <=> Orotidine 5'-phosphate. Orotidine 5'-phosphate + Diphosphate <=> Orotate + 5-Phospho-alpha-D-ribose 1-diphosphate (R01870, EC 2.4.2.10). Catalysed by orotate phosphoribosyltransferase: pyrE (NDN11_00690).
* Orotidine 5'-phosphate => UMP. Orotidine 5'-phosphate <=> UMP + CO2 (R00965, EC 4.1.1.23). Catalysed by orotidine-5'-phosphate decarboxylase: pyrF (NDN11_08085).
* dTMP => dTDP. ATP + dTMP <=> ADP + dTDP (R02094, EC 2.7.4.9). Catalysed by dTMP kinase: tmk (NDN11_06175).
* UMP => Uridine. UMP + H2O <=> Uridine + Orthophosphate (R00963, EC 3.1.3.5). Catalysed by 5'/3'-nucleotidase: surE (NDN11_11935).
* dUMP => dUDP. ATP + dUMP <=> ADP + dUDP (R02098, EC 2.7.4.9). Catalysed by dTMP kinase: tmk.
* dUMP => Deoxyuridine. dUMP + H2O <=> Deoxyuridine + Orthophosphate (R02102, EC 3.1.3.5). Catalysed by 5'/3'-nucleotidase: surE.
* dTMP => Thymidine. dTMP + H2O <=> Thymidine + Orthophosphate (R01569, EC 3.1.3.5). Catalysed by 5'/3'-nucleotidase: surE.
* CMP => Cytidine. CMP + H2O <=> Cytidine + Orthophosphate (R00511, EC 3.1.3.5). Catalysed by 5'/3'-nucleotidase: surE.
* dCMP => Deoxycytidine. dCMP + H2O <=> Deoxycytidine + Orthophosphate (R01664, EC 3.1.3.5). Catalysed by 5'/3'-nucleotidase: surE.
* dCTP => dUTP. dCTP + H2O <=> dUTP + Ammonia (R02325, EC 3.5.4.13). Catalysed by dCTP deaminase: dcd (NDN11_03915).
* 3'-UMP => Uridine. 3'-UMP + H2O <=> Uridine + Orthophosphate (R01877, EC 3.1.3.6). Catalysed by 5'/3'-nucleotidase: surE.
* 3'-CMP => Cytidine. 3'-CMP + H2O <=> Cytidine + Orthophosphate (R02370, EC 3.1.3.6). Catalysed by 5'/3'-nucleotidase: surE.
